Glycerolipid metabolism in Chlamydia psittaci 02DC15
Subsystem of Path2Models BMID000000142351, a genome-scale metabolic model of Chlamydia psittaci 02DC15. It holds 2 reactions and 4 genes.
The model assigns no subsystems; reactions are grouped by the KEGG pathway of their KEGG reaction, so a group may be only a fragment of its pathway. Arrows are two-way because the pipeline did not curate directions.

- a 1,2-diacylglycerol-3-phosphate + CoA ⇌ 1-acyl-sn-glycerol 3-phosphate + acyl-CoA in the intracellular. acyl-CoA:1-acyl-sn-glycerol-3-phosphate 2-O-acyltransferase (EC 2.3.1.51), encoded by CPS0B_0197 or CPS0B_0900.
- CoA + 1-acyl-sn-glycerol 3-phosphate ⇌ acyl-CoA + sn-glycerol 3-phosphate(2-) in the intracellular. acyl-CoA:sn-glycerol-3-phosphate 1-O-acyltransferase (EC 2.3.1.15), encoded by CPS0B_0863 or CPS0B_0867.